One subsystem of Escherichia coli str. K-12 substr. MG1655 (brsynth/rpExtractSink), a genome-scale metabolic model of Escherichia coli K-12: 3 reactions and 3 genes.
The model file names no subsystems; reactions are grouped by the subsystem or pathway that their identifiers have in BiGG, VMH, KEGG or MetaCyc, so a group may be only a fragment of its pathway.

- 2-isopropylmaleate + H2O <=> (2R,3S)-3-isopropylmalate in the cytoplasm. RCB2E3D7A (EC 4.2.1.33), encoded by LEUC_ECOLI and LEUD_ECOLI.
- NAD(+) + (2R,3S)-3-isopropylmalate => H(+) + NADH + (2S)-2-isopropyl-3-oxosuccinate in the cytoplasm. R632A298A (EC 1.1.1.85), encoded by LEU3_ECOLI.
- H(+) + (2S)-2-isopropyl-3-oxosuccinate => CO2 + 4-methyl-2-oxopentanoate in the cytoplasm. R8F26F3B4 (EC 1.1.1.85), encoded by LEU3_ECOLI.

Subsystem: metacyc:3-methylbutanol biosynthesis (engineered)